Fatty acid elongation in Corynebacterium atypicum
Subsystem of KBase model GCF_000732945.1, a genome-scale metabolic model of Corynebacterium atypicum. It holds 7 reactions and 1 gene.
The model file names no subsystems; reactions are grouped by the subsystem or pathway that their identifiers have in BiGG, VMH, KEGG or MetaCyc, so a group may be only a fragment of its pathway.

reaction | equation | compartment | EC | gene rule | PMID
Hexanoyl-CoA:acetyl-CoA C-acyltransferase | Acetyl-CoA + Hexanoyl-CoA <=> CoA + 3-Oxooctanoyl-CoA | cytosol | 2.3.1.16 | CATYP_RS00390 | -
Octanoyl-CoA:acetyl-CoA C-acyltransferase | Acetyl-CoA + Octanoyl-CoA <=> CoA + 3-Oxodecanoyl-CoA | cytosol | 2.3.1.16 | CATYP_RS00390 | -
myristoyl-CoA:acetylCoA C-myristoyltransferase | Acetyl-CoA + Myristoyl-CoA <=> CoA + 3-Oxopalmitoyl-CoA | cytosol | 2.3.1.155, 2.3.1.16 | CATYP_RS00390 | -
Decanoyl-CoA:acetyl-CoA C-acyltransferase | Acetyl-CoA + Decanoyl-CoA <=> CoA + 3-Oxododecanoyl-CoA | cytosol | 2.3.1.16 | CATYP_RS00390 | -
butanoyl-CoA:acetyl-CoA C-butanoyltransferase | Acetyl-CoA + Butyryl-CoA <=> CoA + 3-Oxohexanoyl-CoA | cytosol | 2.3.1.16, 2.3.1.9 | CATYP_RS00390 or CATYP_RS00390 | -
Lauroyl-CoA:acetyl-CoA C-acyltransferase | Acetyl-CoA + Lauroyl-CoA <=> CoA + 3-Oxotetradecanoyl-CoA | cytosol | 2.3.1.16 | CATYP_RS00390 | -
b-ketoacyl synthetase (palmitate, n-C16:0) | 14 NADPH + Acetyl-CoA + 20 H+ + 7 Malonyl-CoA => 6 H2O + 14 NADP + 8 CoA + 7 CO2 + Palmitate | cytosol | - | - | -